A KEGG organism pathway
Organism: Pseudomonas sp. VLB120 (Prokaryotes > Bacteria > other Gammaproteobacteria > Pseudomonas)
Derived from the reference map by orthology, which does not show that the pathway is active here.
Only part of this genome's gene assignments is listed here.

[Reaction sequence 1]
Step 1: Uracil <=> 5,6-Dihydrouracil. 5,6-Dihydrouracil + NAD+ <=> Uracil + NADH + H+ (R00977, EC 1.3.1.1). Catalysed by dihydropyrimidine dehydrogenase (NAD+) subunit PreT: PVLB_10015; dihydropyrimidine dehydrogenase (NAD+) subunit PreA: PVLB_10010.
Step 2: 5,6-Dihydrouracil <=> 3-Ureidopropionate. 5,6-Dihydrouracil + H2O <=> 3-Ureidopropionate (R02269, EC 3.5.2.2). Catalysed by dihydropyrimidinase: PVLB_10020.
Step 3: 3-Ureidopropionate => beta-Alanine. 3-Ureidopropionate + H2O <=> beta-Alanine + CO2 + Ammonia (R00905, EC 3.5.1.6). Catalysed by beta-ureidopropionase / N-carbamoyl-L-amino-acid hydrolase: PVLB_10030, PVLB_10185, PVLB_21940.
Step 4: New starting compound: Thymine <=> (R)-5,6-Dihydrothymine. (R)-5,6-Dihydrothymine + NAD+ <=> Thymine + NADH + H+ (R11026, EC 1.3.1.1). Catalysed by dihydropyrimidine dehydrogenase (NAD+) subunit PreT: PVLB_10015; dihydropyrimidine dehydrogenase (NAD+) subunit PreA: PVLB_10010.
Step 5: (R)-5,6-Dihydrothymine <=> (R)-3-Ureidoisobutyrate. (R)-5,6-Dihydrothymine + H2O <=> (R)-3-Ureidoisobutyrate (R03055, EC 3.5.2.2). Catalysed by dihydropyrimidinase: PVLB_10020.
Step 6: (R)-3-Ureidoisobutyrate => (R)-3-Amino-2-methylpropanoate. (R)-3-Ureidoisobutyrate + H2O <=> (R)-3-Amino-2-methylpropanoate + CO2 + Ammonia (R04666, EC 3.5.1.6). Catalysed by beta-ureidopropionase / N-carbamoyl-L-amino-acid hydrolase: PVLB_10030, PVLB_10185, PVLB_21940.

[Reaction sequence 2]
Step 1: UMP <=> UDP. ATP + UMP <=> ADP + UDP (R00158, EC 2.7.4.22). Catalysed by uridylate kinase: pyrH (PVLB_19475).
Step 2: UDP <=> UTP. ATP + UDP <=> ADP + UTP (R00156, EC 2.7.4.6). Catalysed by nucleoside-diphosphate kinase: ndk (PVLB_20685).
Step 3: UTP => CTP. ATP + UTP + Ammonia <=> ADP + Orthophosphate + CTP (R00571, EC 6.3.4.2). Catalysed by CTP synthase: pyrG (PVLB_19395). Alternatively: ATP + UTP + L-Glutamine + H2O <=> ADP + Orthophosphate + CTP + L-Glutamate (R00573, EC 6.3.4.2). Catalysed by CTP synthase: pyrG.
Step 4: CTP <=> CDP. ATP + CDP <=> ADP + CTP (R00570, EC 2.7.4.6). Catalysed by nucleoside-diphosphate kinase: ndk.

[Reaction sequence 3]
Step 1: ADP => dADP. dADP + Thioredoxin disulfide + H2O <=> Thioredoxin + ADP (R02017, EC 1.17.4.1). Catalysed by ribonucleoside-diphosphate reductase alpha chain: PVLB_05840; ribonucleoside-diphosphate reductase beta chain: PVLB_05835.
Step 2: dADP => dATP. ATP + dADP <=> ADP + dATP (R01137, EC 2.7.4.6). Catalysed by nucleoside-diphosphate kinase: ndk.
Step 3: New starting compound: GDP => dGDP. dGDP + Thioredoxin disulfide + H2O <=> GDP + Thioredoxin (R02019, EC 1.17.4.1). Catalysed by ribonucleoside-diphosphate reductase alpha chain: PVLB_05840; ribonucleoside-diphosphate reductase beta chain: PVLB_05835.
Step 4: dGDP => dGTP. ATP + dGDP <=> ADP + dGTP (R01857, EC 2.7.4.6). Catalysed by nucleoside-diphosphate kinase: ndk.
Step 5: New starting compound: CDP => dCDP. dCDP + Thioredoxin disulfide + H2O <=> Thioredoxin + CDP (R02024, EC 1.17.4.1). Catalysed by ribonucleoside-diphosphate reductase alpha chain: PVLB_05840; ribonucleoside-diphosphate reductase beta chain: PVLB_05835.
Step 6: dCDP <=> dCTP. ATP + dCDP <=> ADP + dCTP (R02326, EC 2.7.4.6). Catalysed by nucleoside-diphosphate kinase: ndk.
Step 7: New starting compound: UDP => dUDP. dUDP + Thioredoxin disulfide + H2O <=> Thioredoxin + UDP (R02018, EC 1.17.4.1). Catalysed by ribonucleoside-diphosphate reductase alpha chain: PVLB_05840; ribonucleoside-diphosphate reductase beta chain: PVLB_05835.
Step 8: dUDP <=> dUTP. ATP + dUDP <=> ADP + dUTP (R02331, EC 2.7.4.6). Catalysed by nucleoside-diphosphate kinase: ndk.

[Reaction sequence 4]
Step 1: L-Glutamine => Carbamoyl phosphate. 2 ATP + L-Glutamine + HCO3- + H2O <=> 2 ADP + Orthophosphate + L-Glutamate + Carbamoyl phosphate (R00575, EC 6.3.5.5). Catalysed by carbamoyl-phosphate synthase large subunit: carB (PVLB_03465); carbamoyl-phosphate synthase small subunit: carA (PVLB_03460).
Step 2: Carbamoyl phosphate => N-Carbamoyl-L-aspartate. Carbamoyl phosphate + L-Aspartate <=> Orthophosphate + N-Carbamoyl-L-aspartate (R01397, EC 2.1.3.2). Catalysed by aspartate carbamoyltransferase catalytic subunit: pyrB (PVLB_02190).
Step 3: N-Carbamoyl-L-aspartate <=> (S)-Dihydroorotate. (S)-Dihydroorotate + H2O <=> N-Carbamoyl-L-aspartate (R01993, EC 3.5.2.3). Catalysed by dihydroorotase: pyrC (PVLB_02185), PVLB_05425.
Step 4: (S)-Dihydroorotate <=> Orotate. (S)-Dihydroorotate + Quinone <=> Orotate + Hydroquinone (R01868, EC 1.3.5.2). Catalysed by dihydroorotate dehydrogenase: PVLB_07685.
Step 5: Orotate + 5-Phospho-alpha-D-ribose 1-diphosphate <=> Orotidine 5'-phosphate. Orotidine 5'-phosphate + Diphosphate <=> Orotate + 5-Phospho-alpha-D-ribose 1-diphosphate (R01870, EC 2.4.2.10). Catalysed by orotate phosphoribosyltransferase: pyrE (PVLB_25055).
Step 6: Orotidine 5'-phosphate => UMP. Orotidine 5'-phosphate <=> UMP + CO2 (R00965, EC 4.1.1.23). Catalysed by orotidine-5'-phosphate decarboxylase: PVLB_06690.

[Reaction sequence 5 (genes listed for only part of it)]
Step 1: UDP => dUDP. Reaction R02018 (PVLB_05840, PVLB_05835), as in step 7 of reaction sequence 3.
Step 2: dUDP <=> dUTP. Reaction R02331 (ndk), as in step 8 of reaction sequence 3.
Step 3: dUTP => dUMP. dUTP + H2O <=> dUMP + Diphosphate (R02100, EC 3.6.1.23). Catalysed by dUTP diphosphatase: dut (PVLB_25040).
Step 4: dUMP => dTMP. dUMP + 5,10-Methylenetetrahydrofolate <=> Dihydrofolate + dTMP (R02101, EC 2.1.1.45). Catalysed by thymidylate synthase: thyA (PVLB_01360).
Step 5: dTMP => dTDP. Reaction R02094.
Step 6: dTDP <=> dTTP. ATP + dTDP <=> ADP + dTTP (R02093, EC 2.7.4.6). Catalysed by nucleoside-diphosphate kinase: ndk.

[Further reactions]
3-Oxopropanoate => 3-Hydroxypropanoate. 3-Hydroxypropanoate + NADP+ <=> 3-Oxopropanoate + NADPH + H+ (R09289, EC 1.1.1.-). Catalysed by 3-hydroxy acid dehydrogenase / malonic semialdehyde reductase: PVLB_02910, PVLB_22755.
Uracil => UMP. UMP + Diphosphate <=> Uracil + 5-Phospho-alpha-D-ribose 1-diphosphate (R00966, EC 2.4.2.9). Catalysed by uracil phosphoribosyltransferase: upp (PVLB_21350); pyrimidine operon attenuation protein / uracil phosphoribosyltransferase: PVLB_02195, PVLB_14320.
UMP => Uridine. UMP + H2O <=> Uridine + Orthophosphate (R00963, EC 3.1.3.5). Catalysed by 5'-nucleotidase: PVLB_15435; 5'/3'-nucleotidase: surE (PVLB_19345).
UMP => Uracil. UMP + H2O <=> Uracil + D-Ribose 5-phosphate (R12955, EC 3.2.2.10). Catalysed by pyrimidine/purine-5'-nucleotide nucleosidase: PVLB_11025.
Uridine <=> Uracil. Uridine + Orthophosphate <=> Uracil + alpha-D-Ribose 1-phosphate (R01876, EC 2.4.2.2). Catalysed by purine/pyrimidine-nucleoside phosphorylase: PVLB_16525.
dUMP => Deoxyuridine. dUMP + H2O <=> Deoxyuridine + Orthophosphate (R02102, EC 3.1.3.5). Catalysed by 5'-nucleotidase: PVLB_15435; 5'/3'-nucleotidase: surE.
dTMP => Thymidine. dTMP + H2O <=> Thymidine + Orthophosphate (R01569, EC 3.1.3.5). Catalysed by 5'-nucleotidase: PVLB_15435; 5'/3'-nucleotidase: surE.
dTMP => Thymine. dTMP + H2O <=> Thymine + 2-Deoxy-D-ribose 1-phosphate (R12956, EC 3.2.2.10). Catalysed by pyrimidine/purine-5'-nucleotide nucleosidase: PVLB_11025.
Thymidine <=> Thymine + 2-Deoxy-D-ribose 1-phosphate. Thymidine + Orthophosphate <=> Thymine + 2-Deoxy-D-ribose 1-phosphate (R01570, EC 2.4.2.2). Catalysed by purine/pyrimidine-nucleoside phosphorylase: PVLB_16525.
dTTP => dTMP. dTTP + H2O <=> dTMP + Diphosphate (R11323, EC 3.6.1.9). Catalysed by nucleoside triphosphate diphosphatase: mazG (PVLB_05990).
UTP => UMP. UTP + H2O <=> UMP + Diphosphate (R00662, EC 3.6.1.9). Catalysed by nucleoside triphosphate diphosphatase: mazG.
CTP => CMP. CTP + H2O <=> CMP + Diphosphate (R00515, EC 3.6.1.9). Catalysed by nucleoside triphosphate diphosphatase: mazG.
CMP => Cytosine. CMP + H2O <=> Cytosine + D-Ribose 5-phosphate (R00510, EC 3.2.2.10). Catalysed by pyrimidine/purine-5'-nucleotide nucleosidase: PVLB_11025.
Cytosine => Uracil. Cytosine + H2O <=> Uracil + Ammonia (R00974, EC 3.5.4.1). Catalysed by cytosine/creatinine deaminase: PVLB_15405.
Cytosine <=> Cytidine. Cytidine + Orthophosphate <=> Cytosine + alpha-D-Ribose 1-phosphate (R02296, EC 2.4.2.2). Catalysed by purine/pyrimidine-nucleoside phosphorylase: PVLB_16525.
CMP => Cytidine. CMP + H2O <=> Cytidine + Orthophosphate (R00511, EC 3.1.3.5). Catalysed by 5'-nucleotidase: PVLB_15435; 5'/3'-nucleotidase: surE.
CMP <=> CDP. ATP + CMP <=> ADP + CDP (R00512, EC 2.7.4.25). Catalysed by CMP/dCMP kinase: cmk (PVLB_06520).
dCMP => Deoxycytidine. dCMP + H2O <=> Deoxycytidine + Orthophosphate (R01664, EC 3.1.3.5). Catalysed by 5'-nucleotidase: PVLB_15435; 5'/3'-nucleotidase: surE.
dCMP <=> dCDP. ATP + dCMP <=> ADP + dCDP (R01665, EC 2.7.4.25). Catalysed by CMP/dCMP kinase: cmk.
2'-Deoxy-5-hydroxymethylcytidine-5'-diphosphate => 2'-Deoxy-5-hydroxymethylcytidine-5'-triphosphate. 2'-Deoxy-5-hydroxymethylcytidine-5'-diphosphate + ATP <=> 2'-Deoxy-5-hydroxymethylcytidine-5'-triphosphate + ADP (R00139, EC 2.7.4.6). Catalysed by nucleoside-diphosphate kinase: ndk.
dCTP => dUTP. dCTP + H2O <=> dUTP + Ammonia (R02325, EC 3.5.4.13). Catalysed by dCTP deaminase: dcd (PVLB_05500).
5-Methylcytosine => Thymine. 5-Methylcytosine + H2O <=> Thymine + Ammonia (R01411, EC 3.5.4.1). Catalysed by cytosine/creatinine deaminase: PVLB_15405.
3'-UMP => Uridine. 3'-UMP + H2O <=> Uridine + Orthophosphate (R01877, EC 3.1.3.6). Catalysed by 5'/3'-nucleotidase: surE.
3'-CMP => Cytidine. 3'-CMP + H2O <=> Cytidine + Orthophosphate (R02370, EC 3.1.3.6). Catalysed by 5'/3'-nucleotidase: surE.

Name of this pathway: Pyrimidine metabolism - Pseudomonas sp. VLB120
KEGG pathway psv00240
Class: Metabolism > Nucleotide metabolism

[Modules complete in this genome]
Pyrimidine degradation, uracil => beta-alanine, thymine => 3-aminoisobutanoate (M00046)
Pyrimidine ribonucleotide biosynthesis, UMP => UDP/UTP,CDP/CTP (M00052)
Deoxyribonucleotide biosynthesis, ADP/GDP/CDP/UDP => dATP/dGTP/dCTP/dUTP (M00053)
